# 2-Acyl-sn-glycero-3-phosphoglycerol (N-C18:1) metabolism (SMP0693074)

Organism: Tannerella forsythia
Category: Metabolite Pathway / Metabolic
Propagated by homology from SMP0653543

## Description
The metabolism of 1-Acyl-sn-glycero-3-phosphoethanolamine compounds represents a tightly coordinated sequence of biosynthetic and degradative processes that connect lipid metabolism with central carbon pathways such as glycolysis. The pathway typically begins with the formation of glycerol 3-phosphate, generated through the NADPH-dependent reduction of dihydroxyacetone phosphate (DHAP) by glycerol-3-phosphate dehydrogenase, linking the lipid pathway to glycolytic intermediates. This glycerol 3-phosphate then serves as a foundational scaffold for phospholipid biosynthesis. In the first acylation step, glycerol-3-phosphate acyltransferase transfers an acyl group from a corresponding acyl-CoA (such as lauroyl-, myristoyl-, or palmitoyl-CoA) to the sn-1 position, producing a lysophosphatidic acid (LysoPA) species. A second acyl chain, typically unsaturated, is added at the sn-2 position by 1-acylglycerol-3-phosphate O-acyltransferase, forming a fully acylated phosphatidic acid (PA). This PA is then activated by CDP-diglyceride synthetase using cytidine triphosphate (CTP) to yield CDP-diacylglycerol (CDP-DG), a key intermediate in the biosynthesis of phospholipids. Through the action of phosphatidylserine synthase, L-serine is incorporated to form phosphatidylserine (PS), which is subsequently decarboxylated by phosphatidylserine decarboxylase to produce phosphatidylethanolamine (PE). This PE can then undergo N-acylation of its ethanolamine headgroup, catalyzed by phospholipase A1, which transfers an additional acyl group (often saturated) from an acyl-CoA to form 1-Acyl-sn-glycero-3-phosphoethanolamine (N-acyl-PE). At this point, the N-acyl-PE molecule may function as a membrane-associated signaling or structural lipid. However, it can also be routed back into central metabolism. Glycerophosphoryl diester phosphodiesterase hydrolyzes the compound to yield 1-acyl-sn-glycerol 3-phosphate, ethanolamine, and a proton. The liberated ethanolamine is further catabolized by ethanolamine ammonia-lyase, which converts it into acetaldehyde and ammonia. Acetaldehyde is then oxidized by acetaldehyde dehydrogenase in the presence of NAD⁺ and Coenzyme A to form acetyl-CoA, a core metabolic intermediate that feeds directly into the TCA cycle or glycolysis via the acetyl-CoA.